One subsystem of AGORA2 Staphylococcus epidermidis VCU128, a genome-scale metabolic model of Staphylococcus epidermidis VCU128, version 2.01: 24 reactions and 10 genes.

1. Chorismate pyruvate lyase, EC 4.1.3.40
   chorismate => 4-hydroxybenzoate + Pyruvate  (cytosol)
   MetaNetX MNXR1161

2. Hydroxybenzoate octaprenyltransferase, EC 2.5.1.39
   4-hydroxybenzoate + all-trans-Octaprenyl diphosphate => 3-Octaprenyl-4-hydroxybenzoate + Diphosphate  (cytosol)
   MetaNetX MNXR55621

3. Octaprenyl-hydroxybenzoate decarboxylase, EC 4.1.1.-
   3-Octaprenyl-4-hydroxybenzoate + H+ => 2-Octaprenylphenol + CO2  (cytosol)
   MetaNetX MNXR3978

4. 2-Octaprenylphenol hydroxylase (anaerobic)
   2-Octaprenylphenol + 2 ATP + 3 H2O + NAD+ => 2-Octaprenyl-6-hydroxyphenol + 2 ADP + 3 H+ + NADH + 2 phosphate  (cytosol)
   MetaNetX MNXR3981

5. 2-octaprenyl-6-hydroxyphenol methylase, EC 2.1.1.222, 2.1.1.64
   2-Octaprenyl-6-hydroxyphenol + S-Adenosyl-L-methionine => 2-Octaprenyl-6-methoxyphenol + S-Adenosyl-L-homocysteine + H+  (cytosol)
   MetaNetX MNXR3953

6. 2-octaprenyl-6-methoxyphenol hydroxylase (anaerobic), EC 1.14.13.-
   2-Octaprenyl-6-methoxyphenol + 2 ATP + 3 H2O + NAD+ => 2-Octaprenyl-6-methoxy-1,4-benzoquinol + 2 ADP + 3 H+ + NADH + 2 phosphate  (cytosol)

7. 2-Octaprenyl-6-methoxy-benzoquinol methylase, EC 2.1.1.201
   2-Octaprenyl-6-methoxy-1,4-benzoquinol + S-Adenosyl-L-methionine => 2-Octaprenyl-3-methyl-6-methoxy- 1,4-benzoquinol + S-Adenosyl-L-homocysteine + H+  (cytosol)
   MetaNetX MNXR69584

8. 2-Octaprenyl-3-methyl-6-methoxy-1,4-benzoquinol hydroxylase (anaerobic), EC 1.14.13.-
   2-Octaprenyl-3-methyl-6-methoxy- 1,4-benzoquinol + 2 ATP + 3 H2O + NAD+ => 2-Octaprenyl-3-methyl-5-hydroxy-6-methoxy-1,4-benzoquinol + 2 ADP + 3 H+ + NADH + 2 phosphate  (cytosol)
   MetaNetX MNXR69587

9. 3-Dimethylubiquinonol 3-methyltransferase, EC 2.1.1.64
   2-Octaprenyl-3-methyl-5-hydroxy-6-methoxy-1,4-benzoquinol + S-Adenosyl-L-methionine => S-Adenosyl-L-homocysteine + H+ + Ubiquinol-8  (cytosol)
   MetaNetX MNXR1632

10. S-adenosylmethione,2-demthylmenaquinone methyltransferase (menaquinone 7)
   S-Adenosyl-L-homocysteine + Menaquinol 7 + NADP+ => 2-Demethylmenaquinone 7 + S-Adenosyl-L-methionine + NADPH  (cytosol)
   MetaNetX MNXR93929

11. 1,4-dihydroxy-2-naphthoate polyprenyltransferase, EC 2.5.1.74
   2-Demethylmenaquinone 7 + CO2 + NADH + Diphosphate => 1,4-Dihydroxy-2-naphthoate + all-trans-Heptaprenyl diphosphate + NAD+  (cytosol)
   MetaNetX MNXR79883

12. 1,4-dihydroxy-2-naphthoate octaprenyltransferase
   1,4-Dihydroxy-2-naphthoate + all-trans-Octaprenyl diphosphate => 2-Demethylmenaquinone 8 + CO2 + H+ + Diphosphate  (cytosol)
   Genes: 904344.3.402.peg

13. S-adenosylmethione:2-demthylmenaquinone methyltransferase (menaquinone 8)
   2-Demethylmenaquinone 8 + S-Adenosyl-L-methionine <=> S-Adenosyl-L-homocysteine + H+ + Menaquinone 8  (cytosol)
   Genes: 904344.3.186.peg
   MetaNetX MNXR68360

14. 1,4-dihydroxy-2-naphthoate octaprenyltransferase, EC 2.5.1.74
   1,4-Dihydroxy-2-naphthoate + H+ + all-trans-Octaprenyl diphosphate => 2-Demethylmenaquinol 8 + CO2 + Diphosphate  (cytosol)
   MetaNetX MNXR55224

15. S-adenosylmethione:2-demthylmenaquinole methyltransferase (menaquinone 8), EC 2.1.1.163
   2-Demethylmenaquinol 8 + S-Adenosyl-L-methionine => S-Adenosyl-L-homocysteine + H+ + Menaquinol 8  (cytosol)
   MetaNetX MNXR710

16. 2 succinyl 6 hydroxy 2 4 cyclohexadiene 1 carboxylate synthase, EC 4.2.99.20, 2.2.1.9
   2-Oxoglutarate + H+ + Isochorismate <=> 2-Succinyl-6-hydroxy-2,4-cyclohexadiene-1-carboxylate + CO2 + Pyruvate  (cytosol)
   MetaNetX MNXR27537

17. O-succinylbenzoate-CoA synthase, EC 4.2.1.-
   2-Succinyl-6-hydroxy-2,4-cyclohexadiene-1-carboxylate => H2O + o-Succinylbenzoate  (cytosol)
   Genes: 904344.3.461.peg
   MetaNetX MNXR4945

18. o-succinylbenzoate-CoA ligase, EC 6.2.1.26
   ATP + CoA + o-Succinylbenzoate => AMP + Diphosphate + O-Succinylbenzoyl-CoA  (cytosol)
   Genes: 904344.3.462.peg
   MetaNetX MNXR4944

19. 1,4-dihydroxy-2-naphthoyl-CoA synthase
   H+ + O-Succinylbenzoyl-CoA => 1,4-Dihydroxy-2-naphthoyl-CoA + H2O  (cytosol)
   Genes: SEVCU128_RS09785

20. 1,4-dihydroxy-2-naphthoyl-CoA hydrolase
   1,4-Dihydroxy-2-naphthoyl-CoA + H2O => CoA + 1,4-Dihydroxy-2-naphthoate + H+  (cytosol)
   Genes: 904344.3.2131.peg

21. naphthoate synthase, EC 4.1.3.36
   O-Succinylbenzoyl-CoA => CoA + 1,4-Dihydroxy-2-naphthoate  (cytosol)
   Genes: 904344.3.398.peg
   MetaNetX MNXR3857

22. isochorismate synthase, EC 5.4.99.6
   chorismate <=> Isochorismate  (cytosol)
   Genes: 904344.3.401.peg
   MetaNetX MNXR3070

23. 2-succinyl-5-enolpyruvyl-6-hydroxy-3-cyclohexene-1-carboxylic-acid synthase, EC 2.2.1.9
   2-Oxoglutarate + H+ + Isochorismate => 2-Succinyl-5-enolpyruvyl-6-hydroxy-3-cyclohexene-1-carboxylate + CO2  (cytosol)
   Genes: 904344.3.400.peg
   MetaNetX MNXR57284

24. 2-succinyl-6-hydroxy-2,4-cyclohexadiene-1-carboxylate synthase, EC 4.2.99.20
   2-Succinyl-5-enolpyruvyl-6-hydroxy-3-cyclohexene-1-carboxylate => 2-Succinyl-6-hydroxy-2,4-cyclohexadiene-1-carboxylate + Pyruvate  (cytosol)
   Genes: 904344.3.399.peg
   MetaNetX MNXR57288

Genes: 904344.3.186.peg, 904344.3.402.peg, SEVCU128_RS09785, 904344.3.401.peg, 904344.3.2131.peg, 904344.3.398.peg, 904344.3.400.peg, 904344.3.399.peg, 904344.3.462.peg, 904344.3.461.peg

Subsystem: Ubiquinone and other terpenoid-quinone biosynthesis